One subsystem of NP_bin_38_pep (JianfengLiu1/Biohydrogen_GEMs_iMeta), a genome-scale metabolic model of an organism or community that the file does not name: 11 reactions and 11 genes.
The model file names no subsystems; reactions are grouped by the subsystem or pathway that their identifiers have in BiGG, VMH, KEGG or MetaCyc, so a group may be only a fragment of its pathway.

- D-Glycerate 2-phosphate <=> H2O + Phosphoenolpyruvate in the cytosol. Enolase (EC 4.2.1.11), encoded by NP_bin_38_GM000265.
- ATP + D-Glucose 1-phosphate + H+ => ADPglucose + Diphosphate in the cytosol. Glucose-1-phosphate adenylyltransferase (EC 2.7.7.27), encoded by NP_bin_38_GM000166 or NP_bin_38_GM000167.
- L-Lactate + Nicotinamide adenine dinucleotide <=> H+ + Nicotinamide adenine dinucleotide - reduced + Pyruvate in the cytosol. L-lactate dehydrogenase (EC 1.1.1.27), encoded by NP_bin_38_GM000031.
- D-Glucose 1-phosphate <=> Alpha-D-glucose 6 phosphate in the cytosol. Phosphoglucomutase (EC 5.4.2.2, 5.4.2.5), encoded by NP_bin_38_GM000457.
- D-Glycerate 2-phosphate <=> 3-Phospho-D-glycerate in the cytosol. Phosphoglycerate mutase (EC 5.4.2.1, 5.4.2.11, 5.4.2.12), encoded by NP_bin_38_GM000183.
- 3-Phospho-D-glycerate + ATP <=> 3-Phospho-D-glyceroyl phosphate + ADP in the cytosol. Phosphoglycerate kinase (EC 2.7.2.3), encoded by NP_bin_38_GM000103.
- Glyceraldehyde 3-phosphate + Nicotinamide adenine dinucleotide + Phosphate <=> 3-Phospho-D-glyceroyl phosphate + H+ + Nicotinamide adenine dinucleotide - reduced in the cytosol. Glyceraldehyde-3-phosphate dehydrogenase (EC 1.2.1.12, 1.2.1.59), encoded by NP_bin_38_GM000102.
- 3-Phospho-D-glyceroyl phosphate + H+ + Nicotinamide adenine dinucleotide phosphate - reduced => Glyceraldehyde 3-phosphate + Nicotinamide adenine dinucleotide phosphate + Phosphate in the cytosol. Glyceraldehyde-3-phosphate dehydrogenase (NAD(P)+) (phosphorylating) (EC 1.2.1.13, 1.2.1.59), encoded by NP_bin_38_GM000102.
- Dihydroxyacetone phosphate <=> Glyceraldehyde 3-phosphate in the cytosol. Triose-phosphate isomerase (EC 5.3.1.1), encoded by NP_bin_38_GM000103 or NP_bin_38_GM000104.
- ATP + D-Fructose 6-phosphate => ADP + D-Fructose 1,6-bisphosphate + H+ in the cytosol. Phosphofructokinase (EC 2.7.1.11), encoded by NP_bin_38_GM000379 or NP_bin_38_GM000502.
- D-Fructose 1,6-bisphosphate + H+ + Phosphate => D-Fructose 6-phosphate + Diphosphate in the cytosol. Phosphofructokinase (ppi-dependent (EC 2.7.1.90), no gene assigned.

Subsystem: Glycolysis / Gluconeogenesis